Shewanella_sp__S7_bc7__testmultiplegenomes_RAST_fbamodel_SEED_model (TheMEMOLab/SalmonMicrobialGenomeAtlas_SMGA): Folate biosynthesis
Organism: Shewanella sp. S7
14 reactions and 14 genes.
The model file names no subsystems; reactions are grouped by the subsystem or pathway that their identifiers have in BiGG, VMH, KEGG or MetaCyc, so a group may be only a fragment of its pathway.

1. 5 6 7 8 tetrahydrobiopterin NAD plus oxidoreductase (rxn01313_c0), EC 1.5.1.34, 1.6.99.7
   NADH + H+ + Dihydrobiopterin <=> NAD + Tetrahydrobiopterin  (cytosol_0)
   Genes: Shewanella_sp._S7_bc7__testmultiplegenomes.RAST.CDS.1650

2. 5 6 7 8 tetrahydrobiopterin NADP plus oxidoreductase (rxn01314_c0), EC 1.5.1.34
   NADPH + H+ + Dihydrobiopterin <=> NADP + Tetrahydrobiopterin  (cytosol_0)
   Genes: Shewanella_sp._S7_bc7__testmultiplegenomes.RAST.CDS.1650

3. chorismate:L-glutamine aminotransferase (rxn01257_c0), EC 2.6.1.85
   L-Glutamine + Chorismate <=> L-Glutamate + ADC  (cytosol_0)
   Genes: Shewanella_sp._S7_bc7__testmultiplegenomes.RAST.CDS.1872 or Shewanella_sp._S7_bc7__testmultiplegenomes.RAST.CDS.33

4. 7,8-dihydropteroate:L-glutamate ligase (ADP-forming) (rxn01603_c0), EC 6.3.2.12, 6.3.2.17
   ATP + L-Glutamate + Dihydropteroate => ADP + Phosphate + H+ + Dihydrofolate  (cytosol_0)
   Genes: Shewanella_sp._S7_bc7__testmultiplegenomes.RAST.CDS.894 and Shewanella_sp._S7_bc7__testmultiplegenomes.RAST.CDS.894

5. 4-amino-4-deoxychorismate pyruvate-lyase (rxn03841_c0), EC 4.1.3.38
   ADC => Pyruvate + H+ + ABEE  (cytosol_0)
   Genes: Shewanella_sp._S7_bc7__testmultiplegenomes.RAST.CDS.554

6. 2 amino 4 hydroxy 6 hydroxymethyl 7 8 dihydropteridine diphosphate 4 aminobenzoate 2 amino 4 hydroxydihydropteridine 6 methenyltransferase (rxn02201_c0), EC 2.5.1.15
   ABEE + 2-Amino-4-hydroxy-6-hydroxymethyl-7-8-dihydropteridinediphosphate => PPi + H+ + Dihydropteroate  (cytosol_0)
   Genes: Shewanella_sp._S7_bc7__testmultiplegenomes.RAST.CDS.1420 or (Shewanella_sp._S7_bc7__testmultiplegenomes.RAST.CDS.3833 or Shewanella_sp._S7_bc7__testmultiplegenomes.RAST.CDS.3431)

7. 2 amino 4 hydroxy 6 hydroxymethyl 7 8 dihydropteridine 4 aminobenzoate 2 amino 4 hydroxydihydropteridine 6 methenyltransferase (rxn02200_c0), EC 2.5.1.15
   ABEE + 6-hydroxymethyl dihydropterin <=> H2O + Dihydropteroate  (cytosol_0)
   Genes: Shewanella_sp._S7_bc7__testmultiplegenomes.RAST.CDS.1420 or (Shewanella_sp._S7_bc7__testmultiplegenomes.RAST.CDS.3431 or Shewanella_sp._S7_bc7__testmultiplegenomes.RAST.CDS.3833)

8. GTP 8 9 hydrolase (rxn00302_c0), EC 3.5.4.16
   H2O + GTP => Formamidopyrimidine nucleoside triphosphate  (cytosol_0)
   Genes: Shewanella_sp._S7_bc7__testmultiplegenomes.RAST.CDS.2993

9. formamidopyrimidine nucleoside triphosphate amidohydrolase (rxn03419_c0), EC 3.5.4.16
   H2O + Formamidopyrimidine nucleoside triphosphate <=> Formate + H+ + 2,5-Diaminopyrimidine nucleoside triphosphate  (cytosol_0)
   Genes: Shewanella_sp._S7_bc7__testmultiplegenomes.RAST.CDS.2993

10. 2 5 Diaminopyrimidine nucleoside triphosphate mutase (rxn03421_c0), EC 3.5.4.16
   2,5-Diaminopyrimidine nucleoside triphosphate <=> 2,5-Diamino-6-(5'-triphosphoryl-3',4'-trihydroxy-2'-oxopentyl)- amino-4-oxopyrimidine  (cytosol_0)
   Genes: Shewanella_sp._S7_bc7__testmultiplegenomes.RAST.CDS.2993

11. 2 Amino 4 hydroxy 6 erythro 1 2 3 trihydroxypropyl dihydropteridine triphosphate hydrolase (rxn03174_c0), EC 3.5.4.16
   2,5-Diamino-6-(5'-triphosphoryl-3',4'-trihydroxy-2'-oxopentyl)- amino-4-oxopyrimidine => H2O + 7,8-Dihydroneopterin 3'-triphosphate  (cytosol_0)
   Genes: Shewanella_sp._S7_bc7__testmultiplegenomes.RAST.CDS.560 or Shewanella_sp._S7_bc7__testmultiplegenomes.RAST.CDS.2993

12. 2 Amino 4 hydroxy 6 erythro 1 2 3 trihydroxypropyl dihydropteridine triphosphate phosphohydrolase alkaline optimum (rxn03167_c0), EC 3.1.3.1
   3 H2O + 7,8-Dihydroneopterin 3'-triphosphate => 3 Phosphate + 3 H+ + Dihydroneopterin  (cytosol_0)
   Genes: (Shewanella_sp._S7_bc7__testmultiplegenomes.RAST.CDS.455 or Shewanella_sp._S7_bc7__testmultiplegenomes.RAST.CDS.3396) or Shewanella_sp._S7_bc7__testmultiplegenomes.RAST.CDS.1760

13. 2 amino 4 hydroxy 6 D erythro 1 2 3 trihydroxypropyl 7 8 dihydropteridine glycolaldehyde lyase (rxn02504_c0), EC 4.1.2.25
   Dihydroneopterin <=> Glycolaldehyde + 6-hydroxymethyl dihydropterin  (cytosol_0)
   Genes: Shewanella_sp._S7_bc7__testmultiplegenomes.RAST.CDS.3832

14. ATP 2 amino 4 hydroxy 6 hydroxymethyl 7 8 dihydropteridine 6 pyrophosphotransferase (rxn02503_c0), EC 2.7.6.3
   ATP + 6-hydroxymethyl dihydropterin => AMP + H+ + 2-Amino-4-hydroxy-6-hydroxymethyl-7-8-dihydropteridinediphosphate  (cytosol_0)
   Genes: Shewanella_sp._S7_bc7__testmultiplegenomes.RAST.CDS.3431 or Shewanella_sp._S7_bc7__testmultiplegenomes.RAST.CDS.3833